Histidine metabolism in Methylotenera mobilis JLW8
Subsystem of KBase model GCF_000023705.1, a genome-scale metabolic model of Methylotenera mobilis JLW8. It holds 11 reactions and 13 genes.
The model file names no subsystems; reactions are grouped by the subsystem or pathway that their identifiers have in BiGG, VMH, KEGG or MetaCyc, so a group may be only a fragment of its pathway.

1. 5-Amino-2-oxopentanoate:2-oxoglutarate aminotransferase (rxn02320_c0), EC 2.6.1.9
   2-Oxoglutarate + L-histidinol-phosphate <=> L-Glutamate + imidazole acetol-phosphate  (cytosol)
   Genes: MMOL_RS01585 and MMOL_RS05040

2. 1-(5-phospho-D-ribosyl)-ATP:diphosphate phospho-alpha-D-ribosyl-transferase (rxn00789_c0), EC 2.4.2.17
   ATP + PRPP => PPi + H+ + Phosphoribosyl-ATP  (cytosol)
   Genes: MMOL_RS01575 or MMOL_RS04550

3. Phosphoribosyl-ATP pyrophosphohydrolase (rxn02834_c0), EC 3.6.1.31
   H2O + Phosphoribosyl-ATP => PPi + 2 H+ + Phosphoribosyl-AMP  (cytosol)
   Genes: MMOL_RS01615 and MMOL_RS01620

4. 1-(5-phospho-D-ribosyl)-AMP 1,6-hydrolase (rxn02835_c0), EC 3.5.4.19
   H2O + Phosphoribosyl-AMP <=> phosphoribosylformiminoaicar-phosphate  (cytosol)
   Genes: MMOL_RS01615 and MMOL_RS01620

5. N-(5'-Phospho-D-ribosylformimino)-5-amino-1- (5''-phospho-D-ribosyl)-4-imidazolecarboxamide ketol-isomerase (rxn03175_c0), EC 5.3.1.16
   H+ + phosphoribosylformiminoaicar-phosphate <=> phosphoribulosylformimino-AICAR-phosphate  (cytosol)
   Genes: MMOL_RS01605

6. Imidazole-glycerol-3-phosphate synthase (rxn03135_c0), EC 2.4.2.-, 4.1.3.-, 4.3.2.10
   L-Glutamine + phosphoribulosylformimino-AICAR-phosphate => L-Glutamate + 2 H+ + D-erythro-imidazol-glycerol-phosphate + AICAR  (cytosol)
   Genes: MMOL_RS01610 and MMOL_RS01600

7. D-erythro-1-(Imidazol-4-yl)glycerol 3-phosphate hydro-lyase (rxn02473_c0), EC 4.2.1.19
   D-erythro-imidazol-glycerol-phosphate => H2O + imidazole acetol-phosphate  (cytosol)
   Genes: MMOL_RS01595

8. L-Histidinol-phosphate phosphohydrolase (rxn02160_c0), EC 3.1.3.15
   H2O + L-histidinol-phosphate => Phosphate + L-Histidinol  (cytosol)
   Genes: MMOL_RS09500

9. L-Histidinol:NAD+ oxidoreductase (rxn02159_c0), EC 1.1.1.23
   NAD + L-Histidinol <=> NADH + H+ + L-Histidinal  (cytosol)
   Genes: MMOL_RS01580

10. L-Histidinal:NAD+ oxidoreductase (rxn00863_c0), EC 1.1.1.23
   H2O + NAD + L-Histidinal => NADH + 2 H+ + L-Histidine  (cytosol)
   Genes: MMOL_RS01580

11. Imidazole acetaldehyde:NAD+ oxidoreductase (rxn02853_c0), EC 1.2.1.3
   H2O + NAD + Imidazole acetaldehyde => NADH + 2 H+ + 4-Imidazoleacetate  (cytosol)
   Genes: MMOL_RS04035

Genes: MMOL_RS01585, MMOL_RS05040, MMOL_RS01575, MMOL_RS04550, MMOL_RS09500, MMOL_RS01580, MMOL_RS01615, MMOL_RS01620, MMOL_RS01605, MMOL_RS01610, MMOL_RS01600, MMOL_RS04035, MMOL_RS01595